Fatty acid metabolism - Microbacterium sp. XT11
KEGG pathway mix01212
Organism: Microbacterium sp. XT11 (Prokaryotes > Bacteria > Actinomycetota > Microbacterium)
Projected from a reference pathway through KEGG orthologs, so not all of it need apply to this organism.
Only part of this genome's gene assignments is listed here.
Class: Pathway map

[beta-Oxidation (module M00087, complete in this genome)]
1) Palmitoyl-CoA => trans-Hexadec-2-enoyl-CoA. Palmitoyl-CoA + FAD <=> trans-Hexadec-2-enoyl-CoA + FADH2 (R01279, EC 1.3.3.6, 1.3.8.7). Catalysed by acyl-CoA oxidase: AB663_001263; acyl-CoA dehydrogenase: AB663_001235.
2) trans-Hexadec-2-enoyl-CoA <=> (S)-3-Hydroxyhexadecanoyl-CoA. (S)-3-Hydroxyhexadecanoyl-CoA <=> trans-Hexadec-2-enoyl-CoA + H2O (R04738, EC 4.2.1.17). Catalysed by enoyl-CoA hydratase: AB663_000399.
3) (S)-3-Hydroxyhexadecanoyl-CoA <=> 3-Oxopalmitoyl-CoA. (S)-3-Hydroxyhexadecanoyl-CoA + NAD+ <=> 3-Oxopalmitoyl-CoA + NADH + H+ (R04737, EC 1.1.1.35). Catalysed by 3-hydroxyacyl-CoA dehydrogenase: AB663_002337.
4) 3-Oxopalmitoyl-CoA <=> Tetradecanoyl-CoA + Acetyl-CoA. Tetradecanoyl-CoA + Acetyl-CoA <=> CoA + 3-Oxopalmitoyl-CoA (R03991, EC 2.3.1.16). Catalysed by acetyl-CoA acyltransferase: AB663_000408.
5) Tetradecanoyl-CoA => trans-Tetradec-2-enoyl-CoA. Tetradecanoyl-CoA + FAD <=> trans-Tetradec-2-enoyl-CoA + FADH2 (R03990, EC 1.3.3.6, 1.3.8.7). Catalysed by acyl-CoA oxidase: AB663_001263; acyl-CoA dehydrogenase: AB663_001235.
6) trans-Tetradec-2-enoyl-CoA <=> (S)-3-Hydroxytetradecanoyl-CoA. (S)-3-Hydroxytetradecanoyl-CoA <=> trans-Tetradec-2-enoyl-CoA + H2O (R04740, EC 4.2.1.17). Catalysed by enoyl-CoA hydratase: AB663_000399.
7) (S)-3-Hydroxytetradecanoyl-CoA <=> 3-Oxotetradecanoyl-CoA. (S)-3-Hydroxytetradecanoyl-CoA + NAD+ <=> 3-Oxotetradecanoyl-CoA + NADH (R04739, EC 1.1.1.35). Catalysed by 3-hydroxyacyl-CoA dehydrogenase: AB663_002337.
8) 3-Oxotetradecanoyl-CoA <=> Lauroyl-CoA + Acetyl-CoA. Lauroyl-CoA + Acetyl-CoA <=> CoA + 3-Oxotetradecanoyl-CoA (R03858, EC 2.3.1.16). Catalysed by acetyl-CoA acyltransferase: AB663_000408.
9) Lauroyl-CoA => 2-trans-Dodecenoyl-CoA. Lauroyl-CoA + FAD <=> 2-trans-Dodecenoyl-CoA + FADH2 (R03857, EC 1.3.3.6, 1.3.8.7). Catalysed by acyl-CoA oxidase: AB663_001263; acyl-CoA dehydrogenase: AB663_001235.
10) 2-trans-Dodecenoyl-CoA <=> (S)-3-Hydroxydodecanoyl-CoA. (S)-3-Hydroxydodecanoyl-CoA <=> 2-trans-Dodecenoyl-CoA + H2O (R04170, EC 4.2.1.17). Catalysed by enoyl-CoA hydratase: AB663_000399.
11) (S)-3-Hydroxydodecanoyl-CoA <=> 3-Oxododecanoyl-CoA. (S)-3-Hydroxydodecanoyl-CoA + NAD+ <=> 3-Oxododecanoyl-CoA + NADH + H+ (R04741, EC 1.1.1.35). Catalysed by 3-hydroxyacyl-CoA dehydrogenase: AB663_002337.
12) 3-Oxododecanoyl-CoA <=> Decanoyl-CoA + Acetyl-CoA. Decanoyl-CoA + Acetyl-CoA <=> CoA + 3-Oxododecanoyl-CoA (R04742, EC 2.3.1.16). Catalysed by acetyl-CoA acyltransferase: AB663_000408.
13) Decanoyl-CoA => trans-Dec-2-enoyl-CoA. Decanoyl-CoA + FAD <=> trans-Dec-2-enoyl-CoA + FADH2 (R04754, EC 1.3.3.6, 1.3.8.7). Catalysed by acyl-CoA oxidase: AB663_001263; acyl-CoA dehydrogenase: AB663_001235.
14) trans-Dec-2-enoyl-CoA <=> (S)-Hydroxydecanoyl-CoA. (S)-Hydroxydecanoyl-CoA <=> trans-Dec-2-enoyl-CoA + H2O (R04744, EC 4.2.1.17). Catalysed by enoyl-CoA hydratase: AB663_000399.
15) (S)-Hydroxydecanoyl-CoA <=> 3-Oxodecanoyl-CoA. (S)-Hydroxydecanoyl-CoA + NAD+ <=> 3-Oxodecanoyl-CoA + NADH + H+ (R04743, EC 1.1.1.35). Catalysed by 3-hydroxyacyl-CoA dehydrogenase: AB663_002337.
16) 3-Oxodecanoyl-CoA <=> Octanoyl-CoA + Acetyl-CoA. Octanoyl-CoA + Acetyl-CoA <=> CoA + 3-Oxodecanoyl-CoA (R03778, EC 2.3.1.16). Catalysed by acetyl-CoA acyltransferase: AB663_000408.
17) Octanoyl-CoA => trans-Oct-2-enoyl-CoA. Octanoyl-CoA + FAD <=> trans-Oct-2-enoyl-CoA + FADH2 (R03777, EC 1.3.3.6, 1.3.8.7). Catalysed by acyl-CoA oxidase: AB663_001263; acyl-CoA dehydrogenase: AB663_001235.
18) trans-Oct-2-enoyl-CoA <=> (S)-3-Hydroxyoctanoyl-CoA. (S)-3-Hydroxyoctanoyl-CoA <=> trans-Oct-2-enoyl-CoA + H2O (R04746, EC 4.2.1.17). Catalysed by enoyl-CoA hydratase: AB663_000399.
19) (S)-3-Hydroxyoctanoyl-CoA <=> 3-Oxooctanoyl-CoA. (S)-3-Hydroxyoctanoyl-CoA + NAD+ <=> 3-Oxooctanoyl-CoA + NADH + H+ (R04745, EC 1.1.1.35). Catalysed by 3-hydroxyacyl-CoA dehydrogenase: AB663_002337.
20) 3-Oxooctanoyl-CoA <=> Hexanoyl-CoA + Acetyl-CoA. Hexanoyl-CoA + Acetyl-CoA <=> CoA + 3-Oxooctanoyl-CoA (R04747, EC 2.3.1.16). Catalysed by acetyl-CoA acyltransferase: AB663_000408.
21) Hexanoyl-CoA => trans-Hex-2-enoyl-CoA. Hexanoyl-CoA + FAD <=> trans-Hex-2-enoyl-CoA + FADH2 (R04751, EC 1.3.3.6, 1.3.8.7). Catalysed by acyl-CoA oxidase: AB663_001263; acyl-CoA dehydrogenase: AB663_001235.
22) trans-Hex-2-enoyl-CoA <=> (S)-Hydroxyhexanoyl-CoA. (S)-Hydroxyhexanoyl-CoA <=> trans-Hex-2-enoyl-CoA + H2O (R04749, EC 4.2.1.17). Catalysed by enoyl-CoA hydratase: AB663_000399.
23) (S)-Hydroxyhexanoyl-CoA <=> 3-Oxohexanoyl-CoA. (S)-Hydroxyhexanoyl-CoA + NAD+ <=> 3-Oxohexanoyl-CoA + NADH + H+ (R04748, EC 1.1.1.35). Catalysed by 3-hydroxyacyl-CoA dehydrogenase: AB663_002337.
24) 3-Oxohexanoyl-CoA <=> Butanoyl-CoA + Acetyl-CoA. Acetyl-CoA + Butanoyl-CoA <=> CoA + 3-Oxohexanoyl-CoA (R01177, EC 2.3.1.16, 2.3.1.9). Catalysed by acetyl-CoA C-acetyltransferase: AB663_002302; acetyl-CoA acyltransferase: AB663_000408.
25) Butanoyl-CoA <=> Crotonoyl-CoA. Butanoyl-CoA + FAD <=> FADH2 + Crotonoyl-CoA (R01175, EC 1.3.3.6, 1.3.8.7). Catalysed by acyl-CoA oxidase: AB663_001263; acyl-CoA dehydrogenase: AB663_001235.
26) Crotonoyl-CoA <=> (S)-3-Hydroxybutanoyl-CoA. (S)-3-Hydroxybutanoyl-CoA <=> Crotonoyl-CoA + H2O (R03026, EC 4.2.1.17). Catalysed by enoyl-CoA hydratase: AB663_000399.
27) (S)-3-Hydroxybutanoyl-CoA <=> Acetoacetyl-CoA. (S)-3-Hydroxybutanoyl-CoA + NAD+ <=> Acetoacetyl-CoA + NADH + H+ (R01975, EC 1.1.1.35). Catalysed by 3-hydroxyacyl-CoA dehydrogenase: AB663_002337.
28) Acetoacetyl-CoA <=> Acetyl-CoA. 2 Acetyl-CoA <=> CoA + Acetoacetyl-CoA (R00238, EC 2.3.1.16, 2.3.1.9). Catalysed by acetyl-CoA C-acetyltransferase: AB663_002302; acetyl-CoA acyltransferase: AB663_000408.

[Further reactions]
Acetyl-[acyl-carrier protein] + Malonyl-[acyl-carrier protein] => Acetoacetyl-[acp]. Acetyl-[acyl-carrier protein] + Malonyl-[acyl-carrier protein] <=> Acetoacetyl-[acp] + CO2 + Acyl-carrier protein (R04355, EC 2.3.1.179). Catalysed by 3-oxoacyl-[acyl-carrier-protein] synthase II: AB663_002683.
Acetoacetyl-[acp] => (3R)-3-Hydroxybutanoyl-[acyl-carrier protein]. (3R)-3-Hydroxybutanoyl-[acyl-carrier protein] + NADP+ <=> Acetoacetyl-[acp] + NADPH + H+ (R04533, EC 1.1.1.100). Catalysed by 3-oxoacyl-[acyl-carrier protein] reductase: AB663_001030, AB663_001034, AB663_002697.
Butyryl-[acp] + Malonyl-[acyl-carrier protein] => 3-Oxohexanoyl-[acp]. Butyryl-[acp] + Malonyl-[acyl-carrier protein] <=> 3-Oxohexanoyl-[acp] + CO2 + Acyl-carrier protein (R04952, EC 2.3.1.179). Catalysed by 3-oxoacyl-[acyl-carrier-protein] synthase II: AB663_002683.
3-Oxohexanoyl-[acp] => (3R)-3-Hydroxyhexanoyl-[acyl-carrier protein]. (3R)-3-Hydroxyhexanoyl-[acyl-carrier protein] + NADP+ <=> 3-Oxohexanoyl-[acp] + NADPH + H+ (R04953, EC 1.1.1.100). Catalysed by 3-oxoacyl-[acyl-carrier protein] reductase: AB663_001030, AB663_001034, AB663_002697.
Hexanoyl-[acp] + Malonyl-[acyl-carrier protein] => 3-Oxooctanoyl-[acp]. Hexanoyl-[acp] + Malonyl-[acyl-carrier protein] <=> 3-Oxooctanoyl-[acp] + CO2 + Acyl-carrier protein (R04957, EC 2.3.1.179). Catalysed by 3-oxoacyl-[acyl-carrier-protein] synthase II: AB663_002683.
3-Oxooctanoyl-[acp] => (3R)-3-Hydroxyoctanoyl-[acyl-carrier protein]. (3R)-3-Hydroxyoctanoyl-[acyl-carrier protein] + NADP+ <=> 3-Oxooctanoyl-[acp] + NADPH + H+ (R04536, EC 1.1.1.100). Catalysed by 3-oxoacyl-[acyl-carrier protein] reductase: AB663_001030, AB663_001034, AB663_002697.
Octanoyl-[acp] + Malonyl-[acyl-carrier protein] => 3-Oxodecanoyl-[acp]. Octanoyl-[acp] + Malonyl-[acyl-carrier protein] <=> 3-Oxodecanoyl-[acp] + CO2 + Acyl-carrier protein (R04960, EC 2.3.1.179). Catalysed by 3-oxoacyl-[acyl-carrier-protein] synthase II: AB663_002683.
3-Oxodecanoyl-[acp] => (3R)-3-Hydroxydecanoyl-[acyl-carrier protein]. (3R)-3-Hydroxydecanoyl-[acyl-carrier protein] + NADP+ <=> 3-Oxodecanoyl-[acp] + NADPH (R04534, EC 1.1.1.100). Catalysed by 3-oxoacyl-[acyl-carrier protein] reductase: AB663_001030, AB663_001034, AB663_002697.
Decanoyl-[acp] + Malonyl-[acyl-carrier protein] => 3-Oxododecanoyl-[acp]. Decanoyl-[acp] + Malonyl-[acyl-carrier protein] <=> 3-Oxododecanoyl-[acp] + CO2 + Acyl-carrier protein (R04963, EC 2.3.1.179). Catalysed by 3-oxoacyl-[acyl-carrier-protein] synthase II: AB663_002683.
3-Oxododecanoyl-[acp] => (3R)-3-Hydroxydodecanoyl-[acyl-carrier protein]. (3R)-3-Hydroxydodecanoyl-[acyl-carrier protein] + NADP+ <=> 3-Oxododecanoyl-[acp] + NADPH + H+ (R04964, EC 1.1.1.100). Catalysed by 3-oxoacyl-[acyl-carrier protein] reductase: AB663_001030, AB663_001034, AB663_002697.
Dodecanoyl-[acyl-carrier protein] + Malonyl-[acyl-carrier protein] => 3-Oxotetradecanoyl-[acp]. Dodecanoyl-[acyl-carrier protein] + Malonyl-[acyl-carrier protein] <=> 3-Oxotetradecanoyl-[acp] + CO2 + Acyl-carrier protein (R04726, EC 2.3.1.179). Catalysed by 3-oxoacyl-[acyl-carrier-protein] synthase II: AB663_002683.
3-Oxotetradecanoyl-[acp] => (3R)-3-Hydroxytetradecanoyl-[acyl-carrier protein]. (3R)-3-Hydroxytetradecanoyl-[acyl-carrier protein] + NADP+ <=> 3-Oxotetradecanoyl-[acp] + NADPH + H+ (R04566, EC 1.1.1.100). Catalysed by 3-oxoacyl-[acyl-carrier protein] reductase: AB663_001030, AB663_001034, AB663_002697.
Tetradecanoyl-[acp] + Malonyl-[acyl-carrier protein] => 3-Oxohexadecanoyl-[acp]. Tetradecanoyl-[acp] + Malonyl-[acyl-carrier protein] <=> 3-Oxohexadecanoyl-[acp] + CO2 + Acyl-carrier protein (R04968, EC 2.3.1.179). Catalysed by 3-oxoacyl-[acyl-carrier-protein] synthase II: AB663_002683.
3-Oxohexadecanoyl-[acp] => (3R)-3-Hydroxypalmitoyl-[acyl-carrier protein]. (3R)-3-Hydroxypalmitoyl-[acyl-carrier protein] + NADP+ <=> 3-Oxohexadecanoyl-[acp] + NADPH + H+ (R04543, EC 1.1.1.100). Catalysed by 3-oxoacyl-[acyl-carrier protein] reductase: AB663_001030, AB663_001034, AB663_002697.
(6Z,9Z,12Z,15Z,18Z,21Z)-Tetracosahexaenoyl-CoA => (2E,6Z,9Z,12Z,15Z,18Z,21Z)-Tetracosaheptaenoyl-CoA. (6Z,9Z,12Z,15Z,18Z,21Z)-Tetracosahexaenoyl-CoA + Oxygen <=> (2E,6Z,9Z,12Z,15Z,18Z,21Z)-Tetracosaheptaenoyl-CoA + Hydrogen peroxide (R07934, EC 1.3.3.6). Catalysed by acyl-CoA oxidase: AB663_001263.
(6Z,9Z,12Z,15Z,18Z)-Tetracosapentaenoyl-CoA => (2E,6Z,9Z,12Z,15Z,18Z)-Tetracosahexaenoyl-CoA. (6Z,9Z,12Z,15Z,18Z)-Tetracosapentaenoyl-CoA + Oxygen <=> (2E,6Z,9Z,12Z,15Z,18Z)-Tetracosahexaenoyl-CoA + Hydrogen peroxide (R07950, EC 1.3.3.6). Catalysed by acyl-CoA oxidase: AB663_001263.
Acetyl-CoA => Malonyl-CoA. ATP + Acetyl-CoA + HCO3- <=> ADP + Orthophosphate + Malonyl-CoA (R00742, EC 6.4.1.2). Catalysed by acetyl-CoA/propionyl-CoA/long-chain acyl-CoA carboxylase, biotin carboxylase, biotin carboxyl carrier protein: AB663_003184.
Acetyl-CoA + Malonyl-[acyl-carrier protein] => Acetoacetyl-[acp]. Acetyl-CoA + Malonyl-[acyl-carrier protein] <=> Acetoacetyl-[acp] + CoA + CO2 (R10707, EC 2.3.1.180). Catalysed by 3-oxoacyl-[acyl-carrier-protein] synthase III: AB663_002681.
Hexadecanoyl-[acp] => 3-Oxostearoyl-[acp]. Hexadecanoyl-[acp] + Malonyl-[acyl-carrier protein] <=> 3-Oxostearoyl-[acp] + Acyl-carrier protein + CO2 (R07762, EC 2.3.1.179). Catalysed by 3-oxoacyl-[acyl-carrier-protein] synthase II: AB663_002683.
3-Oxostearoyl-[acp] => (3R)-3-Hydroxyoctadecanoyl-[acyl-carrier protein]. 3-Oxostearoyl-[acp] + NADPH + H+ <=> (3R)-3-Hydroxyoctadecanoyl-[acyl-carrier protein] + NADP+ (R07763, EC 1.1.1.100). Catalysed by 3-oxoacyl-[acyl-carrier protein] reductase: AB663_001030, AB663_001034, AB663_002697.

[Modules complete in this genome]
beta-Oxidation (M00087)
